Pathway: Microbial metabolism in diverse environments - Stutzerimonas chloritidismutans (part 1 of 2)
KEGG pathway pchl01120
Organism: Stutzerimonas chloritidismutans (Prokaryotes > Bacteria > other Gammaproteobacteria > Stutzerimonas)
Projected from a reference pathway through KEGG orthologs, so not all of it need apply to this organism.
Only part of this genome's gene assignments is listed here.
Class: Pathway map

[Benzoate degradation, benzoate => catechol / methylbenzoate => methylcatechol (module M00551, complete in this genome)]
1) Benzoate <=> (1R,6S)-1,6-Dihydroxycyclohexa-2,4-diene-1-carboxylate. Benzoate + NADH + H+ + Oxygen <=> (1R,6S)-1,6-Dihydroxycyclohexa-2,4-diene-1-carboxylate + NAD+ (R05621, EC 1.14.12.10). Catalysed by benzoate/toluate 1,2-dioxygenase subunit alpha: benA (LLJ08_12945); benzoate/toluate 1,2-dioxygenase subunit beta: benB (LLJ08_12940).
2) (1R,6S)-1,6-Dihydroxycyclohexa-2,4-diene-1-carboxylate <=> Catechol. (1R,6S)-1,6-Dihydroxycyclohexa-2,4-diene-1-carboxylate + NAD+ <=> Catechol + NADH + CO2 + H+ (R00813, EC 1.3.1.25). Catalysed by dihydroxycyclohexadiene carboxylate dehydrogenase: LLJ08_12930.
3) New starting compound: Toluate <=> cis-1,2-Dihydroxy-4-methylcyclohexa-3,5-diene-1-carboxylate. Toluate + Oxygen + NADH + H+ <=> cis-1,2-Dihydroxy-4-methylcyclohexa-3,5-diene-1-carboxylate + NAD+ (R05290, EC 1.14.12.-). Catalysed by benzoate/toluate 1,2-dioxygenase subunit alpha: benA; benzoate/toluate 1,2-dioxygenase subunit beta: benB.
4) cis-1,2-Dihydroxy-4-methylcyclohexa-3,5-diene-1-carboxylate <=> 4-Methylcatechol. cis-1,2-Dihydroxy-4-methylcyclohexa-3,5-diene-1-carboxylate + NAD+ <=> 4-Methylcatechol + CO2 + NADH + H+ (R05292, EC 1.3.1.67). Catalysed by dihydroxycyclohexadiene carboxylate dehydrogenase: LLJ08_12930.
5) New starting compound: o-Toluate <=> 1,2-Dihydroxy-6-methylcyclohexa-3,5-dienecarboxylate. o-Toluate + Oxygen + NADH + H+ <=> 1,2-Dihydroxy-6-methylcyclohexa-3,5-dienecarboxylate + NAD+ (R05428, EC 1.14.12.-). Catalysed by benzoate/toluate 1,2-dioxygenase subunit alpha: benA; benzoate/toluate 1,2-dioxygenase subunit beta: benB.
6) 1,2-Dihydroxy-6-methylcyclohexa-3,5-dienecarboxylate <=> 2,3-Dihydroxytoluene. 1,2-Dihydroxy-6-methylcyclohexa-3,5-dienecarboxylate + NAD+ <=> 2,3-Dihydroxytoluene + NADH + CO2 + H+ (R05314, EC 1.3.1.68). Catalysed by dihydroxycyclohexadiene carboxylate dehydrogenase: LLJ08_12930.
7) New starting compound: m-Methylbenzoate <=> 1,6-Dihydroxy-5-methylcyclohexa-2,4-dienecarboxylate. m-Methylbenzoate + NADH + Oxygen + H+ <=> 1,6-Dihydroxy-5-methylcyclohexa-2,4-dienecarboxylate + NAD+ (R05665, EC 1.14.12.-). Catalysed by benzoate/toluate 1,2-dioxygenase subunit alpha: benA; benzoate/toluate 1,2-dioxygenase subunit beta: benB.
8) 1,6-Dihydroxy-5-methylcyclohexa-2,4-dienecarboxylate <=> 2,3-Dihydroxytoluene. 1,6-Dihydroxy-5-methylcyclohexa-2,4-dienecarboxylate + NAD+ <=> 2,3-Dihydroxytoluene + CO2 + NADH + H+ (R05309, EC 1.3.1.-). Catalysed by dihydroxycyclohexadiene carboxylate dehydrogenase: LLJ08_12930.

[Ectoine biosynthesis, aspartate => ectoine (module M00033, complete in this genome)]
1) L-Aspartate <=> 4-Phospho-L-aspartate. ATP + L-Aspartate <=> ADP + 4-Phospho-L-aspartate (R00480, EC 2.7.2.4). Catalysed by aspartate kinase: LLJ08_19555.
2) 4-Phospho-L-aspartate <=> L-Aspartate 4-semialdehyde. L-Aspartate 4-semialdehyde + Orthophosphate + NADP+ <=> 4-Phospho-L-aspartate + NADPH + H+ (R02291, EC 1.2.1.11). Catalysed by aspartate-semialdehyde dehydrogenase: asd (LLJ08_12390).
3) L-Aspartate 4-semialdehyde <=> L-2,4-Diaminobutanoate. L-Glutamate + L-Aspartate 4-semialdehyde <=> 2-Oxoglutarate + L-2,4-Diaminobutanoate (R06977, EC 2.6.1.76). Catalysed by diaminobutyrate-2-oxoglutarate transaminase: ectB (LLJ08_19540).
4) L-2,4-Diaminobutanoate <=> N(gamma)-Acetyldiaminobutyrate. L-2,4-Diaminobutanoate + Acetyl-CoA <=> N(gamma)-Acetyldiaminobutyrate + CoA (R06978, EC 2.3.1.178). Catalysed by L-2,4-diaminobutyric acid acetyltransferase: ectA (LLJ08_19535).
5) N(gamma)-Acetyldiaminobutyrate <=> Ectoine. N(gamma)-Acetyldiaminobutyrate <=> H2O + Ectoine (R06979, EC 4.2.1.108). Catalysed by L-ectoine synthase: LLJ08_19545.

[Pentose phosphate pathway, non-oxidative phase, fructose-6P => ribose-5P (module M00007, complete in this genome)]
1) D-Fructose 6-phosphate + D-Glyceraldehyde 3-phosphate <=> D-Erythrose 4-phosphate + D-Xylulose 5-phosphate (R01067, EC 2.2.1.1). Catalysed by transketolase: tkt (LLJ08_01675).
2) D-Erythrose 4-phosphate + D-Fructose 6-phosphate <=> Sedoheptulose 7-phosphate + D-Glyceraldehyde 3-phosphate. Sedoheptulose 7-phosphate + D-Glyceraldehyde 3-phosphate <=> D-Erythrose 4-phosphate + D-Fructose 6-phosphate (R08575, EC 2.2.1.2). Catalysed by transaldolase: tal (LLJ08_12960).
3) Sedoheptulose 7-phosphate + D-Glyceraldehyde 3-phosphate <=> D-Ribose 5-phosphate + D-Xylulose 5-phosphate (R01641, EC 2.2.1.1). Catalysed by transketolase: tkt.
4) D-Xylulose 5-phosphate <=> D-Ribulose 5-phosphate. D-Ribulose 5-phosphate <=> D-Xylulose 5-phosphate (R01529, EC 5.1.3.1). Catalysed by ribulose-phosphate 3-epimerase: rpe (LLJ08_17515).
5) D-Ribulose 5-phosphate <=> D-Ribose 5-phosphate. D-Ribose 5-phosphate <=> D-Ribulose 5-phosphate (R01056, EC 5.3.1.6). Catalysed by ribose 5-phosphate isomerase A: rpiA (LLJ08_18590).

[Methylcitrate cycle (module M00982, complete in this genome)]
1) Oxaloacetate + Propanoyl-CoA <=> 2-Methylcitrate. 2-Methylcitrate + CoA <=> Propanoyl-CoA + Oxaloacetate + H2O (R00931, EC 2.3.3.5). Catalysed by 2-methylcitrate synthase: prpC (LLJ08_11080).
2) 2-Methylcitrate <=> 2-Methyl-trans-aconitate. 2-Methylcitrate <=> 2-Methyl-trans-aconitate + H2O (R11263, EC 4.2.1.117). Catalysed by 2-methylcitrate dehydratase (2-methyl-trans-aconitate forming): acnD (LLJ08_11075).
3) 2-Methyl-trans-aconitate <=> (Z)-But-2-ene-1,2,3-tricarboxylate (R11264, EC 5.3.3.-). Catalysed by 2-methylaconitate isomerase: prpF (LLJ08_11070).
4) (Z)-But-2-ene-1,2,3-tricarboxylate <=> (2S,3R)-3-Hydroxybutane-1,2,3-tricarboxylate. (2S,3R)-3-Hydroxybutane-1,2,3-tricarboxylate <=> (Z)-But-2-ene-1,2,3-tricarboxylate + H2O (R04425, EC 4.2.1.99). Catalysed by aconitate hydratase 2 / 2-methylisocitrate dehydratase: acnB (LLJ08_11025); aconitate hydratase A / 2-methylisocitrate dehydratase: acnA (LLJ08_12085).
5) (2S,3R)-3-Hydroxybutane-1,2,3-tricarboxylate <=> Succinate. (2S,3R)-3-Hydroxybutane-1,2,3-tricarboxylate <=> Pyruvate + Succinate (R00409, EC 4.1.3.30). Catalysed by isocitrate/methylisocitrate lyase: LLJ08_09705; methylisocitrate lyase: prpB (LLJ08_11085).
6) Succinate <=> Fumarate. Quinone + Succinate <=> Hydroquinone + Fumarate (R02164, EC 1.3.5.1). Catalysed by succinate dehydrogenase flavoprotein subunit: sdhA (LLJ08_11950); succinate dehydrogenase cytochrome b subunit: sdhC (LLJ08_11960); succinate dehydrogenase membrane anchor subunit: sdhD (LLJ08_11955).
7) Fumarate <=> (S)-Malate. Reaction R01082.
8) (S)-Malate <=> Oxaloacetate. (S)-Malate + Quinone <=> Oxaloacetate + Hydroquinone (R00361, EC 1.1.5.4). Catalysed by malate dehydrogenase (quinone): mqo (LLJ08_15670).

[Entner-Doudoroff pathway, glucose-6P => glyceraldehyde-3P + pyruvate (module M00008, complete in this genome)]
1) beta-D-Glucose 6-phosphate <=> D-Glucono-1,5-lactone 6-phosphate. beta-D-Glucose 6-phosphate + NADP+ <=> D-Glucono-1,5-lactone 6-phosphate + NADPH + H+ (R02736, EC 1.1.1.363, 1.1.1.49). Catalysed by glucose-6-phosphate 1-dehydrogenase: zwf (LLJ08_07260), zwf (LLJ08_09615), zwf (LLJ08_19530).
2) D-Glucono-1,5-lactone 6-phosphate <=> 6-Phospho-D-gluconate. D-Glucono-1,5-lactone 6-phosphate + H2O <=> 6-Phospho-D-gluconate (R02035, EC 3.1.1.31). Catalysed by 6-phosphogluconolactonase: pgl (LLJ08_07265), pgl (LLJ08_09620); 6-phosphogluconolactonase: LLJ08_19775.
3) 6-Phospho-D-gluconate <=> 2-Dehydro-3-deoxy-6-phospho-D-gluconate. 6-Phospho-D-gluconate <=> 2-Dehydro-3-deoxy-6-phospho-D-gluconate + H2O (R02036, EC 4.2.1.12). Catalysed by phosphogluconate dehydratase: edd (LLJ08_07245), edd (LLJ08_08430).
4) 2-Dehydro-3-deoxy-6-phospho-D-gluconate <=> D-Glyceraldehyde 3-phosphate + Pyruvate (R05605, EC 4.1.2.14). Catalysed by 2-dehydro-3-deoxyphosphogluconate aldolase / (4S)-4-hydroxy-2-oxoglutarate aldolase: LLJ08_07270, LLJ08_09625.

[Denitrification, nitrate => nitrogen (module M00529, complete in this genome)]
1) Nitrate <=> Nitrite. Nitrite + Acceptor + H2O <=> Nitrate + Reduced acceptor (R00798, EC 1.7.99.-). Catalysed by nitrate reductase / nitrite oxidoreductase, alpha subunit: LLJ08_16710; nitrate reductase / nitrite oxidoreductase, beta subunit: narH (LLJ08_16705); nitrate reductase gamma subunit: narI (LLJ08_16695); nitrate reductase (cytochrome): napA (LLJ08_14850).
- Alternative to step 1: Nitrate => Nitrite. 2 Ferrocytochrome + Nitrate <=> 2 Ferricytochrome + Nitrite + H2O (R03071, EC 1.9.6.1). Catalysed by nitrate reductase (cytochrome): napA.
2) Nitrite <=> Nitric oxide. Nitric oxide + H2O + Ferricytochrome c <=> Nitrite + Ferrocytochrome c + H+ (R00783, EC 1.7.2.1). Catalysed by nitrite reductase (NO-forming): nirK (LLJ08_10925). Alternatively: Nitric oxide + H2O + Oxidized azurin <=> Nitrite + Reduced azurin + H+ (R00785, EC 1.7.2.1). Catalysed by nitrite reductase (NO-forming): nirK.
3) Nitric oxide <=> Nitrous oxide. 2 Nitric oxide + 2 Ferrocytochrome c + 2 H+ <=> Nitrous oxide + 2 Ferricytochrome c + H2O (R00294, EC 1.7.2.5). Catalysed by nitric oxide reductase subunit C: LLJ08_10920.
4) Nitrous oxide <=> Nitrogen. Reaction R02804.

[Catechol ortho-cleavage, catechol => 3-oxoadipate (module M00568, complete in this genome)]
1) Catechol <=> cis,cis-Muconate. Catechol + Oxygen <=> cis,cis-Muconate (R00817, EC 1.13.11.1). Catalysed by catechol 1,2-dioxygenase: catA (LLJ08_12910).
2) cis,cis-Muconate <=> (S)-5-Oxo-2,5-dihydrofuran-2-acetate (R06989, EC 5.5.1.1). Catalysed by muconate cycloisomerase: LLJ08_12920.
3) (S)-5-Oxo-2,5-dihydrofuran-2-acetate <=> 2-Oxo-2,3-dihydrofuran-5-acetate (R06990, EC 5.3.3.4). Catalysed by muconolactone D-isomerase: catC (LLJ08_12915).
4) 2-Oxo-2,3-dihydrofuran-5-acetate <=> 3-Oxoadipate. 2-Oxo-2,3-dihydrofuran-5-acetate + H2O <=> 3-Oxoadipate (R02991, EC 3.1.1.24). Catalysed by 3-oxoadipate enol-lactonase: pcaD (LLJ08_14900).

[Assimilatory nitrate reduction, nitrate => ammonia (module M00531, complete in this genome)]
1) Nitrate <=> Nitrite. Reaction R00798 (LLJ08_16710, narH, narI, napA), as in step 1 of module M00529.
2) Nitrite <=> Ammonia. Ammonia + 3 NAD+ + 2 H2O <=> Nitrite + 3 NADH + 3 H+ (R00787, EC 1.7.1.15, 1.7.1.4). Catalysed by nitrite reductase (NADH) large subunit: nirB (LLJ08_11500); nitrite reductase (NADH) small subunit: nirD (LLJ08_11505); nitrite reductase [NAD(P)H] small subunit: nirD (LLJ08_08610); nitrite reductase [NAD(P)H] large subunit: nirB (LLJ08_08615). Alternatively: Ammonia + 3 NADP+ + 2 H2O <=> Nitrite + 3 NADPH + 3 H+ (R00789, EC 1.7.1.4). Catalysed by nitrite reductase [NAD(P)H] small subunit: nirD; nitrite reductase [NAD(P)H] large subunit: nirB.

[Assimilatory sulfate reduction, sulfate => H2S (module M00176, complete in this genome)]
1) Sulfate <=> Adenylyl sulfate. ATP + Sulfate <=> Diphosphate + Adenylyl sulfate (R00529, EC 2.7.7.4). Catalysed by bifunctional enzyme CysN/CysC: cysN (LLJ08_15925); sulfate adenylyltransferase subunit 2: cysD (LLJ08_15930).
2) Adenylyl sulfate <=> 3'-Phosphoadenylyl sulfate. ATP + Adenylyl sulfate <=> ADP + 3'-Phosphoadenylyl sulfate (R00509, EC 2.7.1.25). Catalysed by bifunctional enzyme CysN/CysC: cysN.
3) 3'-Phosphoadenylyl sulfate <=> Sulfite. Reaction R02021.
4) Sulfite <=> Hydrogen sulfide. Reaction R00858 or R00859.

[Phosphate acetyltransferase-acetate kinase pathway, acetyl-CoA => acetate (module M00579, complete in this genome)]
1) Acetyl-CoA <=> Acetyl phosphate. Acetyl-CoA + Orthophosphate <=> CoA + Acetyl phosphate (R00230, EC 2.3.1.8). Catalysed by phosphate acetyltransferase: pta (LLJ08_15560).
2) Acetyl phosphate <=> Acetate. ATP + Acetate <=> ADP + Acetyl phosphate (R00315, EC 2.7.2.1). Catalysed by acetate kinase: LLJ08_15555.

[Pentose phosphate pathway (Pentose phosphate cycle) (module M00004, partly present)]
1) beta-D-Glucose 6-phosphate <=> D-Glucono-1,5-lactone 6-phosphate. Reaction R02736 (zwf), as in step 1 of module M00008. Alternatively: beta-D-Glucose 6-phosphate + NAD+ <=> D-Glucono-1,5-lactone 6-phosphate + NADH + H+ (R10907, EC 1.1.1.363). Catalysed by glucose-6-phosphate 1-dehydrogenase: zwf.
2) D-Glucono-1,5-lactone 6-phosphate <=> 6-Phospho-D-gluconate. Reaction R02035 (pgl, LLJ08_19775), as in step 2 of module M00008.
3) 6-Phospho-D-gluconate <=> D-Ribulose 5-phosphate. Reaction R01528 or R10221.
4) D-Ribulose 5-phosphate <=> D-Xylulose 5-phosphate. Reaction R01529 (rpe), as in step 4 of module M00007.
5) From the product of step 3: D-Ribulose 5-phosphate <=> D-Ribose 5-phosphate. Reaction R01056 (rpiA), as in step 5 of module M00007.
6) D-Ribose 5-phosphate + D-Xylulose 5-phosphate <=> Sedoheptulose 7-phosphate + D-Glyceraldehyde 3-phosphate. Reaction R01641 (tkt), as in step 3 of module M00007.
7) Sedoheptulose 7-phosphate + D-Glyceraldehyde 3-phosphate <=> D-Erythrose 4-phosphate + D-Fructose 6-phosphate. Reaction R08575 (tal), as in step 2 of module M00007.
8) D-Erythrose 4-phosphate + D-Xylulose 5-phosphate <=> D-Fructose 6-phosphate + D-Glyceraldehyde 3-phosphate. Reaction R01067 (tkt), as in step 1 of module M00007.
9) D-Fructose 6-phosphate <=> alpha-D-Glucose 6-phosphate. alpha-D-Glucose 6-phosphate <=> D-Fructose 6-phosphate (R13199, EC 5.3.1.9). Catalysed by glucose-6-phosphate isomerase: pgi (LLJ08_04090).
10) alpha-D-Glucose 6-phosphate <=> beta-D-Glucose 6-phosphate (R02739, EC 5.3.1.9). Catalysed by glucose-6-phosphate isomerase: pgi.

[Reductive pentose phosphate cycle (Calvin cycle) (module M00165, partly present)]
1) CO2 + D-Ribulose 1,5-bisphosphate <=> 3-Phospho-D-glycerate. Reaction R00024.
2) 3-Phospho-D-glycerate <=> 3-Phospho-D-glyceroyl phosphate. Reaction R01512.
3) 3-Phospho-D-glyceroyl phosphate <=> D-Glyceraldehyde 3-phosphate. D-Glyceraldehyde 3-phosphate + Orthophosphate + NAD+ <=> 3-Phospho-D-glyceroyl phosphate + NADH + H+ (R01061, EC 1.2.1.12). Catalysed by glyceraldehyde 3-phosphate dehydrogenase (phosphorylating): LLJ08_07310.
4) D-Glyceraldehyde 3-phosphate <=> Glycerone phosphate (R01015, EC 5.3.1.1). Catalysed by triosephosphate isomerase (TIM): tpiA (LLJ08_04005).
5) D-Glyceraldehyde 3-phosphate + Glycerone phosphate <=> D-Fructose 1,6-bisphosphate. D-Fructose 1,6-bisphosphate <=> Glycerone phosphate + D-Glyceraldehyde 3-phosphate (R01068, EC 4.1.2.13). Catalysed by fructose-bisphosphate aldolase, class II: fba (LLJ08_01700).
6) D-Fructose 1,6-bisphosphate <=> D-Fructose 6-phosphate. D-Fructose 1,6-bisphosphate + H2O <=> D-Fructose 6-phosphate + Orthophosphate (R00762, EC 3.1.3.11). Catalysed by fructose-1,6-bisphosphatase I: LLJ08_19000.
7) D-Fructose 6-phosphate + D-Glyceraldehyde 3-phosphate <=> D-Erythrose 4-phosphate + D-Xylulose 5-phosphate. Reaction R01067 (tkt), as in step 1 of module M00007.
8) D-Erythrose 4-phosphate + Glycerone phosphate <=> Sedoheptulose 1,7-bisphosphate. Sedoheptulose 1,7-bisphosphate <=> Glycerone phosphate + D-Erythrose 4-phosphate (R01829, EC 4.1.2.13). Catalysed by fructose-bisphosphate aldolase, class II: fba.
9) From the product of step 7: D-Erythrose 4-phosphate + D-Fructose 6-phosphate <=> Sedoheptulose 7-phosphate + D-Glyceraldehyde 3-phosphate. Reaction R08575 (tal), as in step 2 of module M00007.
10) From the product of step 8: Sedoheptulose 1,7-bisphosphate <=> Sedoheptulose 7-phosphate. Reaction R01845.
11) Sedoheptulose 7-phosphate + D-Glyceraldehyde 3-phosphate <=> D-Ribose 5-phosphate + D-Xylulose 5-phosphate. Reaction R01641 (tkt), as in step 3 of module M00007.
12) D-Ribose 5-phosphate <=> D-Ribulose 5-phosphate. Reaction R01056 (rpiA), as in step 5 of module M00007.
13) From the product of step 11: D-Xylulose 5-phosphate <=> D-Ribulose 5-phosphate. Reaction R01529 (rpe), as in step 4 of module M00007.
14) D-Ribulose 5-phosphate <=> D-Ribulose 1,5-bisphosphate. Reaction R01523.

[Formaldehyde assimilation, serine pathway (module M00346, partly present)]
1) Glycine <=> L-Serine. 5,10-Methylenetetrahydrofolate + Glycine + H2O <=> Tetrahydrofolate + L-Serine (R00945, EC 2.1.2.1). Catalysed by glycine hydroxymethyltransferase: LLJ08_16485.
2) L-Serine <=> Hydroxypyruvate. Reaction R00588.
3) Hydroxypyruvate <=> D-Glycerate. D-Glycerate + NAD+ <=> Hydroxypyruvate + NADH + H+ (R01388, EC 1.1.1.29, 1.1.1.81). Catalysed by glycerate dehydrogenase: LLJ08_15600; glyoxylate/hydroxypyruvate reductase: LLJ08_13615.
4) D-Glycerate <=> 2-Phospho-D-glycerate. D-Glycerate + ATP <=> 2-Phospho-D-glycerate + ADP (R08572, EC 2.7.1.165). Catalysed by glycerate 2-kinase: LLJ08_05025.
5) 2-Phospho-D-glycerate <=> Phosphoenolpyruvate. 2-Phospho-D-glycerate <=> Phosphoenolpyruvate + H2O (R00658, EC 4.2.1.11). Catalysed by enolase 1/2/3: eno (LLJ08_13780).
6) Phosphoenolpyruvate <=> Oxaloacetate. Orthophosphate + Oxaloacetate <=> H2O + Phosphoenolpyruvate + CO2 (R00345, EC 4.1.1.31). Catalysed by phosphoenolpyruvate carboxylase: ppc (LLJ08_06945).
7) Oxaloacetate <=> (S)-Malate. Reaction R00342.
8) (S)-Malate <=> L-Malyl-CoA. Reaction R01256.
9) L-Malyl-CoA <=> Glyoxylate. Reaction R00473.
10) Glyoxylate <=> Glycine. Reaction R00588.

[Dimethylsulfoniopropionate (DMSP) degradation, cleavage pathway, DMSP => acetyl-CoA (module M00991, partly present)]
1) S,S-Dimethyl-beta-propiothetin <=> Dimethyl sulfide + 3-Hydroxypropanoate. Reaction R13452.
2) 3-Hydroxypropanoate <=> 3-Oxopropanoate (R13457). Catalysed by 3-hydroxypropionate dehydrogenase: LLJ08_18160.
3) 3-Oxopropanoate <=> Acetyl-CoA. 3-Oxopropanoate + CoA + NAD+ <=> Acetyl-CoA + CO2 + NADH + H+ (R00705, EC 1.2.1.18, 1.2.1.27). Catalysed by malonate-semialdehyde dehydrogenase (acetylating) / methylmalonate-semialdehyde dehydrogenase: LLJ08_11680, LLJ08_18155. Alternatively: 3-Oxopropanoate + CoA + NADP+ <=> Acetyl-CoA + CO2 + NADPH + H+ (R00706, EC 1.2.1.18). Catalysed by malonate-semialdehyde dehydrogenase (acetylating) / methylmalonate-semialdehyde dehydrogenase: LLJ08_11680, LLJ08_18155.

[Further reactions]
- Acetyl-CoA <=> Malonyl-CoA. ATP + Acetyl-CoA + HCO3- <=> ADP + Orthophosphate + Malonyl-CoA (R00742, EC 6.4.1.2). Catalysed by acetyl-CoA carboxylase, biotin carboxylase subunit: accC (LLJ08_04210); acetyl-CoA carboxylase carboxyl transferase subunit alpha: LLJ08_13800; acetyl-CoA carboxylase carboxyl transferase subunit beta: accD (LLJ08_12365); acetyl-CoA carboxylase biotin carboxyl carrier protein: accB (LLJ08_04215).
- 3-Hydroxypropionyl-CoA <=> Propenoyl-CoA. 3-Hydroxypropionyl-CoA <=> Propenoyl-CoA + H2O (R03045, EC 4.2.1.17). Catalysed by enoyl-CoA hydratase: LLJ08_11685; 3-hydroxyacyl-CoA dehydrogenase / enoyl-CoA hydratase / 3-hydroxybutyryl-CoA epimerase / enoyl-CoA isomerase: fadB (LLJ08_12725).
- Propenoyl-CoA <=> Propanoyl-CoA. Propanoyl-CoA + NADP+ <=> Propenoyl-CoA + NADPH + H+ (R00919, EC 1.3.1.-). Catalysed by acrylyl-CoA reductase (NADPH): LLJ08_10065.
- Crotonoyl-CoA <=> (S)-3-Hydroxybutanoyl-CoA. (S)-3-Hydroxybutanoyl-CoA <=> Crotonoyl-CoA + H2O (R03026, EC 4.2.1.17). Catalysed by enoyl-CoA hydratase: LLJ08_11685; 3-hydroxyacyl-CoA dehydrogenase / enoyl-CoA hydratase / 3-hydroxybutyryl-CoA epimerase / enoyl-CoA isomerase: fadB.
- (S)-3-Hydroxybutanoyl-CoA <=> Acetoacetyl-CoA. (S)-3-Hydroxybutanoyl-CoA + NAD+ <=> Acetoacetyl-CoA + NADH + H+ (R01975, EC 1.1.1.35). Catalysed by 3-hydroxyacyl-CoA dehydrogenase / enoyl-CoA hydratase / 3-hydroxybutyryl-CoA epimerase / enoyl-CoA isomerase: fadB.
- Acetoacetyl-CoA <=> Acetyl-CoA. 2 Acetyl-CoA <=> CoA + Acetoacetyl-CoA (R00238, EC 2.3.1.9). Catalysed by acetyl-CoA C-acetyltransferase: LLJ08_04560, LLJ08_11725.
- Pyruvate <=> Phosphoenolpyruvate. ATP + Pyruvate + H2O <=> AMP + Phosphoenolpyruvate + Orthophosphate (R00199, EC 2.7.9.2). Catalysed by pyruvate, water dikinase: ppsA (LLJ08_11060).
- Pyruvate <=> Oxaloacetate. ATP + Pyruvate + HCO3- <=> ADP + Orthophosphate + Oxaloacetate (R00344, EC 6.4.1.1). Catalysed by pyruvate carboxylase subunit B: oadA (LLJ08_19505).
- Succinate <=> Succinyl-CoA. ATP + Succinate + CoA <=> ADP + Orthophosphate + Succinyl-CoA (R00405, EC 6.2.1.5). Catalysed by succinyl-CoA synthetase alpha subunit: sucD (LLJ08_11920); succinyl-CoA synthetase beta subunit: sucC (LLJ08_11925).
- 2-Oxoglutarate <=> Isocitrate. Isocitrate + NADP+ <=> 2-Oxoglutarate + CO2 + NADPH + H+ (R00267, EC 1.1.1.42). Catalysed by isocitrate dehydrogenase: LLJ08_09750.
- Isocitrate <=> cis-Aconitate. Isocitrate <=> cis-Aconitate + H2O (R01900, EC 4.2.1.3). Catalysed by aconitate hydratase 2 / 2-methylisocitrate dehydratase: acnB; aconitate hydratase A / 2-methylisocitrate dehydratase: acnA.
- cis-Aconitate <=> Citrate. Citrate <=> cis-Aconitate + H2O (R01325, EC 4.2.1.3). Catalysed by aconitate hydratase 2 / 2-methylisocitrate dehydratase: acnB; aconitate hydratase A / 2-methylisocitrate dehydratase: acnA.
- (R)-3-Hydroxybutanoyl-CoA <=> Crotonoyl-CoA. (R)-3-Hydroxybutanoyl-CoA <=> Crotonoyl-CoA + H2O (R03027, EC 4.2.1.55). Catalysed by 3-hydroxybutyryl-CoA dehydratase: LLJ08_05835.
- Oxaloacetate + Acetyl-CoA <=> Citrate. Citrate + CoA <=> Acetyl-CoA + H2O + Oxaloacetate (R00351, EC 2.3.3.1, 2.3.3.5). Catalysed by citrate synthase: gltA (LLJ08_11965); 2-methylcitrate synthase: prpC.
- Isocitrate <=> Oxalosuccinate. Isocitrate + NADP+ <=> Oxalosuccinate + NADPH + H+ (R01899, EC 1.1.1.42). Catalysed by isocitrate dehydrogenase: LLJ08_09750.
- Oxalosuccinate <=> 2-Oxoglutarate. Oxalosuccinate <=> 2-Oxoglutarate + CO2 (R00268, EC 1.1.1.42). Catalysed by isocitrate dehydrogenase: LLJ08_09750.
- 2-Oxoglutarate <=> L-Glutamate. L-Glutamate + NADP+ + H2O <=> 2-Oxoglutarate + Ammonia + NADPH + H+ (R00248, EC 1.4.1.13, 1.4.1.4). Catalysed by glutamate dehydrogenase (NADP+): gdhA (LLJ08_16515); glutamate synthase (NADPH) large chain: gltB (LLJ08_17810).
- 5-Aminopentanoate <=> 5-Oxopentanoate. 5-Aminopentanoate + 2-Oxoglutarate <=> 5-Oxopentanoate + L-Glutamate (R02274, EC 2.6.1.48). Catalysed by 5-aminovalerate/4-aminobutyrate aminotransferase: gabT (LLJ08_17520).
- 5-Oxopentanoate <=> Glutarate. 5-Oxopentanoate + NAD+ + H2O <=> Glutarate + NADH + H+ (R02401, EC 1.2.1.20). Catalysed by succinate-semialdehyde dehydrogenase / glutarate-semialdehyde dehydrogenase: gabD (LLJ08_17525), gabD (LLJ08_20285).
- 5-Carboxy-2-pentenoyl-CoA <=> (3S)-3-Hydroxyadipyl-CoA. 5-Carboxy-2-pentenoyl-CoA + H2O <=> (3S)-3-Hydroxyadipyl-CoA (R06942, EC 4.2.1.17). Catalysed by enoyl-CoA hydratase: LLJ08_11685; 3-hydroxyacyl-CoA dehydrogenase / enoyl-CoA hydratase / 3-hydroxybutyryl-CoA epimerase / enoyl-CoA isomerase: fadB.
- (3S)-3-Hydroxyadipyl-CoA <=> 3-Oxoadipyl-CoA. (3S)-3-Hydroxyadipyl-CoA + NAD+ <=> 3-Oxoadipyl-CoA + NADH + H+ (R06941, EC 1.1.1.157, 1.1.1.35). Catalysed by 3-hydroxybutyryl-CoA dehydrogenase: LLJ08_18250; 3-hydroxyacyl-CoA dehydrogenase / enoyl-CoA hydratase / 3-hydroxybutyryl-CoA epimerase / enoyl-CoA isomerase: fadB.
- 3-Oxoadipyl-CoA <=> Succinyl-CoA. Succinyl-CoA + Acetyl-CoA <=> CoA + 3-Oxoadipyl-CoA (R00829, EC 2.3.1.174). Catalysed by 3-oxoadipyl-CoA thiolase: pcaF (LLJ08_14905).
- Acetate <=> Acetyl-CoA. ATP + Acetate + CoA <=> AMP + Diphosphate + Acetyl-CoA (R00235, EC 6.2.1.1). Catalysed by acetyl-CoA synthetase: acs (LLJ08_12740).
- 10-Formyltetrahydrofolate <=> 5,10-Methenyltetrahydrofolate. 5,10-Methenyltetrahydrofolate + H2O <=> 10-Formyltetrahydrofolate + H+ (R01655, EC 3.5.4.9). Catalysed by methylenetetrahydrofolate dehydrogenase (NADP+) / methenyltetrahydrofolate cyclohydrolase: folD (LLJ08_10985).
- 5,10-Methenyltetrahydrofolate <=> 5,10-Methylenetetrahydrofolate. 5,10-Methylenetetrahydrofolate + NADP+ <=> 5,10-Methenyltetrahydrofolate + NADPH (R01220, EC 1.5.1.5). Catalysed by methylenetetrahydrofolate dehydrogenase (NADP+) / methenyltetrahydrofolate cyclohydrolase: folD.
- 5,10-Methylenetetrahydrofolate <=> 5-Methyltetrahydrofolate. 5-Methyltetrahydrofolate + NAD+ <=> 5,10-Methylenetetrahydrofolate + NADH + H+ (R07168, EC 1.5.1.54). Catalysed by methylenetetrahydrofolate reductase (NADH): metF (LLJ08_01600).
- 3-(Methylthio)propanoyl-CoA <=> 3-(Methylthio)acryloyl-CoA. 3-(Methylthio)propanoyl-CoA + Acceptor <=> 3-(Methylthio)acryloyl-CoA + Reduced acceptor (R11130, EC 1.3.99.41). Catalysed by 3-(methylsulfanyl)propanoyl-CoA dehydrogenase: LLJ08_02125.
- Nitrate <=> Nitrite. Nitrate + Hydroquinone <=> Nitrite + Quinone + H2O (R09497, EC 1.7.5.1). Catalysed by nitrate reductase / nitrite oxidoreductase, alpha subunit: LLJ08_16710; nitrate reductase / nitrite oxidoreductase, beta subunit: narH; nitrate reductase gamma subunit: narI.
- Acetaldehyde <=> Acetate. Acetaldehyde + NADP+ + H2O <=> Acetate + NADPH + H+ (R00711, EC 1.2.1.-). Catalysed by aldehyde dehydrogenase: LLJ08_09425, LLJ08_10840.
- Glycolaldehyde <=> Glycolate. Glycolaldehyde + NAD+ + H2O <=> Glycolate + NADH + H+ (R01333, EC 1.2.1.21). Catalysed by lactaldehyde dehydrogenase / glycolaldehyde dehydrogenase: aldA (LLJ08_09450).
- Glycolate <=> Glyoxylate. Glycolate + NADP+ <=> Glyoxylate + NADPH + H+ (R00465, EC 1.1.1.79). Catalysed by glyoxylate/hydroxypyruvate reductase: LLJ08_13615.
- Glycolate <=> Glyoxylate. Glycolate + Oxygen <=> Glyoxylate + Hydrogen peroxide (R00475, EC 1.1.3.15). Catalysed by glycolate dehydrogenase FAD-linked subunit: glcD (LLJ08_18460); glycolate dehydrogenase FAD-binding subunit: glcE (LLJ08_18455); glycolate dehydrogenase iron-sulfur subunit: glcF (LLJ08_18450).
- Glycolate <=> Glyoxylate. Glycolate + Acceptor <=> Glyoxylate + Reduced acceptor (R00476, EC 1.1.99.14). Catalysed by glycolate dehydrogenase FAD-linked subunit: glcD; glycolate dehydrogenase FAD-binding subunit: glcE; glycolate dehydrogenase iron-sulfur subunit: glcF.
- Glycolate <=> Glyoxylate. Glycolate + NAD+ <=> Glyoxylate + NADH + H+ (R00717, EC 1.1.1.29). Catalysed by glycerate dehydrogenase: LLJ08_15600.
- (S)-Malate <=> Glyoxylate. (S)-Malate + CoA <=> Acetyl-CoA + H2O + Glyoxylate (R00472, EC 2.3.3.9). Catalysed by malate synthase: LLJ08_01805, LLJ08_18440.
- Pyruvate <=> Acetyl-CoA. Pyruvate + CoA + NAD+ <=> Acetyl-CoA + CO2 + NADH + H+ (R00209, EC 1.2.1.104). Catalysed by pyruvate dehydrogenase E1 component: aceE (LLJ08_02160); dihydrolipoyl dehydrogenase: lpdA (LLJ08_11930); pyruvate dehydrogenase E2 component (dihydrolipoyllysine-residue acetyltransferase): aceF (LLJ08_02155).
- Succinate semialdehyde <=> Succinate. Succinate semialdehyde + NAD+ + H2O <=> Succinate + NADH + H+ (R00713, EC 1.2.1.16). Catalysed by succinate-semialdehyde dehydrogenase / glutarate-semialdehyde dehydrogenase: gabD.
